EMBL GEMs Desulfovibrio legallii KHC7: TCA cycle
Organism: Desulfovibrio legallii KHC7
4 reactions and 6 genes.
The model file names no subsystems; reactions are grouped by the subsystem or pathway that their identifiers have in BiGG, VMH, KEGG or MetaCyc, so a group may be only a fragment of its pathway.

- Fumarate + Menaquinol 6 -> Succinate + Menaquinone 6 in the cytosol. FRD5 (EC 1.3.99.1), encoded by WP_092154129.1 and WP_092154131.1 and WP_092154133.1.
- ATP + Bicarbonate + Pyruvate -> ADP + H+ + Oxaloacetate + Phosphate in the cytosol. Pyruvate carboxylase (EC 6.4.1.1), encoded by WP_092153335.1 or WP_092155154.1.
- NAD+ + Dihydrolipoamide -> H+ + NADH + Lipoamide in the cytosol. Pyruvate dehydrogenase (dihydrolipoamide dehydrogenase) reversible (EC 1.8.1.4), encoded by WP_092154348.1.
- 2-Oxoglutarate + H+ + Lipoamide <-> CO2 + S Succinyldihydrolipoamide in the cytosol. Oxoglutarate dehydrogenase (lipoamide) (EC 1.2.4.2), no gene assigned.

Genes: WP_092154129.1, WP_092154131.1, WP_092154133.1, WP_092153335.1, WP_092155154.1, WP_092154348.1